One subsystem of EMBL GEMs Alcaligenes faecalis ZD02, a genome-scale metabolic model of Alcaligenes faecalis ZD02: 5 reactions and 6 genes.
The model file names no subsystems; reactions are grouped by the subsystem or pathway that their identifiers have in BiGG, VMH, KEGG or MetaCyc, so a group may be only a fragment of its pathway.

1. Glutaminase, EC 6.3.5.5
   L-Glutamine + H2O -> L-Glutamate + Ammonium  (periplasm)
   Genes: UZ73_RS09615 [WP_045930574_1]

2. Glutamine synthetase, EC 6.3.1.2
   ATP + L-Glutamate + Ammonium -> ADP + L-Glutamine + H+ + Phosphate  (cytosol)
   Genes: glnA [WP_045931357_1]

3. Glutamate synthase (NADPH), EC 1.4.1.13
   2-Oxoglutarate + L-Glutamine + H+ + NADPH -> 2 L-Glutamate + NADP+  (cytosol)
   Genes: UZ73_RS08835 [WP_045930699_1] and UZ73_RS08830 [WP_045931148_1]

4. Glutamate dehydrogenase  NAD, EC 1.4.1.4
   L-Glutamate + H2O + NAD+ -> 2-Oxoglutarate + H+ + NADH + Ammonium  (cytosol)
   Genes: gdhA [WP_045930103_1] or UZ73_RS09590 [WP_045930577_1]

5. Glutamate dehydrogenase (NADP), EC 1.4.1.4
   L-Glutamate + H2O + NADP+ <-> 2-Oxoglutarate + H+ + NADPH + Ammonium  (cytosol)
   Genes: gdhA [WP_045930103_1] or UZ73_RS09590 [WP_045930577_1]

Genes: glnA, gdhA, UZ73_RS09590, UZ73_RS09615, UZ73_RS08835, UZ73_RS08830

Subsystem: Glutamate metabolism